A KEGG organism pathway
Organism: Methanosarcina mazei S-6 (Prokaryotes > Archaea > Methanobacteriota > Methanosarcina)
Projected from a reference pathway through KEGG orthologs, so not all of it need apply to this organism.

Genes:
* MSMAS_0020: DNA primase [K02316; EC 2.7.7.101]
* MSMAS_1912: Ribonuclease HII [K03470; EC 3.1.26.4]
* MSMAS_2676: Archaeal DNA polymerase I [K02319; EC 2.7.7.7]
* MSMAS_3318: Archaeal DNA polymerase II small subunit [K02323; EC 2.7.7.7]
* MSMAS_0067: Archaeal DNA polymerase II large subunit [K02322; EC 2.7.7.7]
* MSMAS_2845: DNA replication helicase protein MCM [K10726; EC 5.6.2.3]
* MSMAS_2872: DNA primase small subunit [K02683; EC 2.7.7.102]
* MSMAS_3266: DNA primase large subunit [K18882]
* MSMAS_0015: Replication factor A (ssDNA-binding protein) [K07466]
* MSMAS_3265: DNA polymerase sliding clamp protein PCNA [K04802]
* MSMAS_2859: Replication factor C small subunit [K04801]
* MSMAS_3237: Replication factor C small subunit [K04801]
* MSMAS_1048: Replication factor C large subunit [K04800]
* MSMAS_0399: Flap structure-specific endonuclease [K04799; EC 3.1.-.-]
* MSMAS_1993: ATP-dependent DNA ligase [K10747; EC 6.5.1.1, 6.5.1.6, 6.5.1.7]

This pathway is DNA replication - Methanosarcina mazei S-6.
KEGG pathway mmj03030
Class: Genetic Information Processing > Replication and repair
